AGORA2 Actinobacillus pleuropneumoniae S8, a genome-scale metabolic model of Actinobacillus pleuropneumoniae S8: subsystems with one or two reactions

- (Hydroxymethylphenyl)succinyl-CoA + NAD+ ⇌ Benzoylsuccinyl-CoA + H+ + NADH in the cytosol. (3S)-3-Hydroxyacyl-CoA:NAD+ oxidoreductase, encoded by B838_RS0100160.
- 4-Methylmuconolactone ⇌ 3-Methylmuconolactone in the cytosol. 4-Carboxymethyl-4-methylbut-2-en-1,4-olide methylmutase, encoded by WP_005600812.1.
Subsystem: Toluene degradation

- (S)-3-hydroxybutanoyl-CoA(4-) ⇌ (R)-3-hydroxybutanoyl-CoA(4-) in the cytosol. (S)-3-Hydroxybutanoyl-coa[c] 3-epimerase (EC 5.1.2.3), encoded by B838_RS0100160 or B838_RS0100160.
Subsystem: Butanoate metabolism

- 3-hydroxypropanoyl-CoA(4-) ⇌ H2O + acryloyl-CoA(4-) in the cytosol. 3-Hydroxypropionyl-CoA hydro-lyase, encoded by B838_RS0100160.
Subsystem: Carbon fixation pathways in prokaryotes

- Apigenin 7-O-beta-D-glucoside + UDP-apiose ⇌ Apigenin 7-O-[beta-D-apiosyl-(1->2)-beta-D-glucoside] + H+ + UDP in the cytosol. UDP-apiose:apigenin 7-O-beta-D-glucoside 2-O-beta-D-apiofuranosyltransferase, encoded by B838_RS0101135.
Subsystem: Plant polysaccharide degradation

- L-ascorbate-6-phosphate + H2O → 3-keto-L-gulonate-6-phosphate + H+ in the cytosol. L-ascorbate 6-phosphate lactonase (EC 3.1.1.-), encoded by B838_RS0104820.
- D-Galactarate → 5-Dehydro-4-deoxy-D-glucarate + H2O in the cytosol. galactarate dehydratase (EC 4.2.1.42), encoded by WP_005617950.1 or B838_RS0110660.
Subsystem: Ascorbate and aldarate metabolism

- Biuret + H2O ⇌ Allophanate + Ammonium in the cytosol. biuret amidohydrolase, encoded by B838_RS0104765 or def [WP_005599196.1].
- Biuret + H2O + H+ ⇌ CO2 + Ammonium + Urea in the cytosol. Biuret amidohydrolase, encoded by B838_RS0104765 or def [WP_005599196.1].
Subsystem: Atrazine degradation

- (3S)-Citryl-CoA ⇌ Acetyl-CoA + H+ + Oxaloacetate in the cytosol. (3S)-citryl-CoA oxaloacetate-lyase (acetyl-CoA-forming), encoded by B838_RS0107650.
Subsystem: C5-branched dibasic acid metabolism

- 2 Ferrocytochrome C + Hydrogen peroxide + 2 H+ → 2 Ferricytochrome c + 2 H2O in the cytosol. Cytochrome c peroxidase (EC 1.11.1.5), encoded by DRF63_RS07550 [WP_005598534.1].
- H2O + Diphosphate → H+ + 2 phosphate in the cytosol. Inorganic Diphosphatase (EC 3.6.1.1), encoded by WP_005618343.1 or B838_RS0106265.
Subsystem: Oxidative phosphorylation

- 2,3-Dimethylmalate ⇌ Propionate + Pyruvate in the cytosol. 2,3-Dimethylmalate pyruvate-lyase, encoded by menB [WP_005599432.1].
- Methylitaconate ⇌ 2,3-Dimethylmaleate in the cytosol. Methylitaconate delta2-delta3-isomerase, encoded by dsbC [WP_005596579.1].
Subsystem: Nicotine degradation

- FAD + H2O + trimethylamine → FADH2 + H+ + Trimethylamine N-oxide in the cytosol. NADH:trimethylamine-N-oxide oxidoreductase, irreversible, encoded by B838_RS0101315 or B838_RS0107490.
- 2 H+ + NADH + Trimethylamine N-oxide → H2O + NAD+ + trimethylamine in the cytosol. NADH:trimethylamine-N-oxide oxidorductase, irreversible, encoded by B838_RS0101315 or B838_RS0107490.
Subsystem: Primary amine metabolism

- H2O + Lactulose → D-Fructose + D-Galactose in the cytosol. B-galactosidase (Lactulose), encoded by 1224142.3.1780_12.peg.
Subsystem: Heparan sulfate degradation

- L-Glutamyl-tRNA(Glu) + H+ + NADPH → L-Glutamate 1-semialdehyde + NADP+ + tRNA (Glu) in the cytosol. glutamyl-tRNA reductase (EC 1.2.1.70), encoded by B838_RS0103280 or hemA [WP_005596438.1].
- ATP + L-glutamate + tRNA (Glu) → AMP + L-Glutamyl-tRNA(Glu) + Diphosphate in the cytosol. Glutamyl-tRNA synthetase (EC 6.1.1.17), encoded by B838_RS0102855.
Subsystem: tRNA Charging

- gibberellin A1(1-) + H2O → GA2 + D-Galactose in the cytosol. Beta-Galactosidase (EC 3.2.1.23), encoded by WP_005617476.1 or B838_RS0109055.
Subsystem: Glycosphingolipid metabolism

- Protein serine ⇌ [Protein]-D-serine in the cytosol. [Protein]-L-serine epimerase, encoded by B838_RS0110955 or WP_005602698.1.
- ATP + Protein histidine → ADP + H+ + Protein N-pros-phosphohistidine in the cytosol. ATP:protein-L-histidine N(pi)-phosphotransferase, encoded by DRF63_RS03465 [WP_005596931.1] or B838_RS0107055.
Subsystem: Histone phosphorylation

- cis-2-Methyl-5-isopropylhexa-2,5-dienal + H2O + NAD+ ⇌ cis-2-Methyl-5-isopropylhexa-2,5-dienoic acid + 2 H+ + NADH in the cytosol. cis-2-Methyl-5-isopropylhexa-2,5-dienal dehydrogenase, encoded by WP_017357680.1 or B838_RS0102570 or WP_005617709.1 or B838_RS0102145.
- H2O + NAD+ + trans-2-Methyl-5-isopropylhexa-2,5-dienal ⇌ 2 H+ + NADH + trans-2-Methyl-5-isopropylhexa-2,5-dienoic acid in the cytosol. trans-2-Methyl-5-isopropylhexa-2,5-dienal dehydrogenase, encoded by B838_RS0102145 or WP_005617709.1 or B838_RS0102570 or WP_017357680.1.
Subsystem: Limonene and pinene degradation

- H+ + Oxaloacetate → CO2 + Pyruvate in the cytosol. Oxaloacetate Decarboxylase (EC 1.1.1.38, 1.1.1.40, 4.1.1.-, 4.1.1.3), encoded by B838_RS0109835 or B838_RS0109830 or B838_RS0109825.
- ATP + D-glycerate → 3-Phospho-D-glycerate + ADP + H+ in the cytosol. ATP:(R)-Glycerate 3-Phosphotransferase Ec:2.7.1.31, encoded by (WP_005616622.1 or B838_RS0103950) or B838_RS0110775.
Subsystem: Unassigned

- Ornithine ⇌ D-ornithinium(1+) in the cytosol. Ornithine racemase, encoded by B838_RS0100160.
Subsystem: D-Arginine and D-ornithine metabolism

- (Z)-Phenylacetaldehyde oxime ⇌ Benzyl cyanide + H2O in the cytosol. (Z)-phenylacetaldehyde-oxime hydro-lyase, encoded by B838_RS0109040 or alr [WP_005600308.1].
Subsystem: Cyanoamino acid metabolism

- ATP + Lipoate ⇌ lipoyl-AMP(1-) + Diphosphate in the cytosol. RE1944 (EC 2.3.1.65), encoded by B838_RS0102600.
Subsystem: Lipoate metabolism

- 1,2-Dehydroreticulinium + NADPH ⇌ NADP+ + (R)-Reticuline in the cytosol. (R)-reticuline:NADP+ oxidoreductase, encoded by B838_RS0110115 or WP_005604973.1.
- S-Adenosyl-L-methionine + Phospholipid olefinic fatty acid ⇌ S-Adenosyl-L-homocysteine + H+ + Phospholipid methylene fatty acid in the cytosol. S-Adenosyl-L-methionine:unsaturated-phospholipid methyltransferase, encoded by B838_RS0101800.
Subsystem: Isoquinoline alkaloid biosynthesis

- H2O + Sedoheptulose 1,7-bisphosphate → phosphate + Sedoheptulose 7-phosphate in the cytosol. Sedoheptulose 1,7-bisphosphate 1-phosphohydrolase, encoded by B838_RS0102005.
Subsystem: Carbon fixation in photosynthetic organisms

- ATP + H+ + selenate → Adenylylselenate + Diphosphate in the cytosol. Selenate Adenylyltransferase (EC 2.7.7.4), encoded by WP_005618251.1.
- ATP + H2O + Selenide → AMP + phosphate + Selenophosphate in the cytosol. Selenophosphate Synthase (EC 2.7.9.3), encoded by B838_RS0105500 or WP_005606763.1.
Subsystem: Selenoamino acid metabolism

- H2O + Hypotaurine + NAD+ ⇌ H+ + NADH + Taurine in the cytosol. Hypotaurine:NAD+ Oxidoreductase, encoded by WP_005604998.1.
- L-arginine + Taurine ⇌ Ornithine + Taurocyamine in the cytosol. L-arginine:taurine amidinotransferase, encoded by B838_RS0102430 or WP_005616549.1.
Subsystem: Taurine and hypotaurine metabolism

- N-[(R)-pantothenoyl]-L-cysteinate + ATP ⇌ N-((R)-4-Phosphopantothenoyl)-L-cysteine + ADP + H+ in the cytosol. ATP:Pantothenate 4-Phosphotransferase (EC 2.7.1.33), encoded by B838_RS0110160.
Subsystem: CoA catabolism

- NAD+ + 5beta-cholestane-3alpha,7alpha,26-triol ⇌ H+ + NADH + 3alpha,7alpha-dihydroxy-5beta-cholestan-26-al in the cytosol. Alcohol Dehydrogenase Bile Acid Biosynthesis, encoded by B838_RS0106010 or B838_RS0101675.
Subsystem: Bile acid synthesis